Porphyrin and chlorophyll metabolism in Lactobacillus jensenii
Subsystem of Lactobacillus jensenii 115-3-CHN (Tjmoutinho/Lactobacillus), a genome-scale metabolic model of Lactobacillus jensenii. It holds 16 reactions and 3 genes.
The model file names no subsystems; reactions are grouped by the subsystem or pathway that their identifiers have in BiGG, VMH, KEGG or MetaCyc, so a group may be only a fragment of its pathway.

1. cobyrinate:L-glutamine amido-ligase (ADP-forming) (rxn06979_c), EC 6.3.5.11
   2 H2O + 2 ATP + 2 L-Glutamine + Cobyrinate <=> 2 ADP + 2 Phosphate + 2 L-Glutamate + 2 H+ + Cob(II)yrinate diamide  (cytosol)
   Genes: 575605_._3_._peg_._607

2. L-Glutamate:tRNA(Glu) ligase (AMP-forming) (rxn06937_c), EC 6.1.1.17, 6.1.1.24
   ATP + L-Glutamate + tRNA-Glu => PPi + AMP + H+ + L-Glutamyl-tRNA-Glu  (cytosol)
   Genes: 575605_._3_._peg_._860

3. Fe(II):oxygen oxidoreductase (rxn00056_c), EC 1.16.3.1
   2 H2O + 4 fe3 => O2 + 4 H+ + 4 Fe2+  (cytosol)

4. protoheme ferro-lyase (protoporphyrin-forming) (rxn00224_c), EC 4.99.1.1
   Protoporphyrin + Fe2+ <=> Heme + 2 H+  (cytosol)
   Genes: 575605_._3_._peg_._814

5. S-Adenosyl-L-methionine:uroporphyrin-III C-methyltransferase (rxn02056_c), EC 4.99.1.4
   Sirohydrochlorin + Fe2+ => 2 H+ + Siroheme  (cytosol)

6. Protoporphyrinogen-IX:oxygen oxidoreductase (rxn02304_c), EC 1.3.3.4
   6 H2O + 2 Protoporphyrin => 3 O2 + 2 ProtoporphyrinogenIX  (cytosol)

7. Coproporphyrinogen:oxygen oxidoreductase(decarboxylating) (rxn02303_c), EC 1.3.3.3
   2 H2O + 2 CO2 + ProtoporphyrinogenIX => O2 + 2 H+ + CoproporphyrinogenIII  (cytosol)

8. Uroporphyrinogen-III carboxy-lyase (rxn02288_c), EC 4.1.1.37
   4 CO2 + CoproporphyrinogenIII => 4 H+ + UroporphyrinogenIII  (cytosol)

9. S-Adenosyl-L-methionine:uroporphyrin-III C-methyltransferase (rxn02287_c), EC 2.1.1.107
   2 S-Adenosyl-L-methionine + UroporphyrinogenIII => 2 S-Adenosyl-homocysteine + H+ + Precorrin 2  (cytosol)

10. S-Adenosyl-L-methionine:uroporphyrin-III C-methyltransferase (rxn02774_c), EC 1.3.1.76
   NAD + Precorrin 2 => NADH + 2 H+ + Sirohydrochlorin  (cytosol)

11. ATP:cobinamide Cobeta-adenosyltransferase (rxn05029_c), EC 2.5.1.17
   ATP + H+ + Cobinamide => Triphosphate + Adenosyl cobinamide  (cytosol)

12. rxn04413 (rxn04413_c), EC 2.7.1.156
   GTP + Adenosyl cobinamide => GDP + H+ + Adenosyl cobinamide phosphate  (cytosol)

13. Adenosyl cobinamide phosphate guanyltransferase (rxn03537_c), EC 2.7.7.62
   GTP + Adenosyl cobinamide phosphate => PPi + H+ + Adenosylcobinamide-GDP  (cytosol)

14. Adenosylcobalamin 5'-phosphate synthase (rxn03538_c), EC 2.7.8.26
   alpha-Ribazole + Adenosylcobinamide-GDP => H+ + GMP + Calomide  (cytosol)

15. Nicotinate-nucleotide:dimethylbenzimidazole phospho-D-ribosyltransferase (rxn02897_c), EC 2.4.2.21
   Nicotinate ribonucleotide + Dimethylbenzimidazole => H+ + Niacin + alpha-Ribazole 5'-phosphate  (cytosol)

16. alpha-ribazole 5-phosphate phosphatase (rxn03150_c), EC 3.1.3.73
   H2O + alpha-Ribazole 5'-phosphate => Phosphate + alpha-Ribazole  (cytosol)

Genes: 575605_._3_._peg_._860, 575605_._3_._peg_._607, 575605_._3_._peg_._814